1218173.9 (emmamglass/ProbioticsAndWomensHealth): Metabolism of xenobiotics by cytochrome P450
Organism: Alkalihalobacillus alcalophilus ATCC 27647 = CGMCC 1.3604
20 reactions and 5 genes.
The model file names no subsystems; reactions are grouped by the subsystem or pathway that their identifiers have in BiGG, VMH, KEGG or MetaCyc, so a group may be only a fragment of its pathway.
Gene identifiers with a prefix, such as sar:SAR0971, appear to be sequence matches in KEGG and can belong to other species.

1. glutathione-S-transferase (rxn16246_c), EC 2.5.1.18
   2,3-Epoxyaflatoxin B1 + GSH <=> Aflatoxin B1exo-8,9-epoxide-GSH  (cytosol)
   Genes: sar:SAR0971

2. 1,1-Dichloroethylene-Epoxide:Glutathione S-(Chloroepoxyethyl)Transferase [2-(S-Glutathionyl)Acetyl-Chloride-Forming] (rxn04895_c), EC 2.5.1.18
   2,2-Dichlorooxirane + GSH <=> 2-(S-Glutathionyl)acetyl chloride + Cl- + H+  (cytosol)
   Genes: sar:SAR0971

3. Trichloroethene:Glutathione S-(1,2-Dichlorovinyl)Transferase (rxn04903_c), EC 2.5.1.18
   TCE + GSH <=> DCVG + H+ + Cl-  (cytosol)
   Genes: sar:SAR0971

4. 2-(S-Glutathionyl)Acetyl-Chloride:Glutathione 2-(S-Glutathionyl)Acetyltransferase (rxn07181_c), EC 2.5.1.18
   GSH + 2-(S-Glutathionyl)acetyl chloride <=> 2-(S-Glutathionyl)acetyl glutathione + H+ + Cl-  (cytosol)
   Genes: sar:SAR0971

5. Chloroacetyl-Chloride:Glutathione S-Chloroacetyltransferase (rxn04896_c), EC 2.5.1.18
   Chloroacetyl chloride + GSH <=> S-(2-Chloroacetyl)glutathione + H+ + Cl-  (cytosol)
   Genes: sar:SAR0971

6. 1-Nitro-5-Hydroxy-6-Glutathionyl-5,6-Dihydronaphthalene Glutathione-Lyase (Epoxide-Forming) (rxn04832_c), EC 2.5.1.18
   1-Nitronaphthalene-5,6-oxide + GSH <=> 1-Nitro-5-hydroxy-6-glutathionyl-5,6-dihydronaphthalene  (cytosol)
   Genes: sar:SAR0971

7. 1-Nitro-7-Hydroxy-8-Glutathionyl-7,8-Dihydronaphthalene Glutathione-Lyase (Epoxide-Forming) (rxn04830_c), EC 2.5.1.18
   1-Nitronaphthalene-7,8-oxide + GSH <=> 1-Nitro-7-hydroxy-8-glutathionyl-7,8-dihydronaphthalene  (cytosol)
   Genes: sar:SAR0971

8. 2,3-Dihydro-2-S-Glutathionyl-3-Hydroxy Bromobenzene Glutathione-Lyase (Epoxide-Forming) (rxn04873_c), EC 2.5.1.18
   Bromobenzene-2,3-oxide + GSH <=> 2,3-Dihydro-2-S-glutathionyl-3-hydroxy bromobenzene  (cytosol)
   Genes: sar:SAR0971

9. 7,8-dihydro-7-hydroxy-8-S-glutathionyl-benzo[a]pyrene hydrolase (rxn15652_c), EC 2.5.1.18
   Benzo[a]pyrene-cis-7,8-dihydrodiol + GSH <=> 7,8-Dihydro-7-hydroxy-8-S-glutathionyl-benzo[a]pyrene + H2O  (cytosol)
   Genes: sar:SAR0971

10. (1S)-Hydroxy-(2S)-Glutathionyl-1,2-Dihydronaphthalene Glutathione-Lyase (Epoxide-Forming) (rxn04811_c), EC 2.5.1.18
   (1S,2R)-Naphthalene epoxide + GSH <=> (1S)-Hydroxy-(2S)-glutathionyl-1,2-dihydronaphthalene  (cytosol)
   Genes: sar:SAR0971

11. S-(2,2-Dichloro-1-Hydroxy)Ethyl-Glutathione 2,2-Dichloroacetaldehyde-Lyase (Glutathione-Forming) (rxn04894_c), EC 2.5.1.18
   2,2-Dichloroacetaldehyde + GSH <=> S-(2,2-Dichloro-1-hydroxy)ethyl glutathione  (cytosol)
   Genes: sar:SAR0971

12. 4,5-Dihydro-4-Hydroxy-5-S-Glutathionyl-Benzo[A]Pyrene Glutathione-Lyase (Epoxide-Forming) (rxn04886_c), EC 2.5.1.18
   Benzo[a]pyrene-4,5-oxide + GSH <=> 4,5-Dihydro-4-hydroxy-5-S-glutathionyl-benzo[a]pyrene  (cytosol)
   Genes: sar:SAR0971

13. 2-Bromoacetaldehyde:Glutathione S-(Formylmethyl)Transferase (rxn31883_c), EC 2.5.1.18
   2-Bromoacetaldehyde + GSH <=> HBr + S-(Formylmethyl)glutathione + H+  (cytosol)
   Genes: sar:SAR0971

14. 1,2-Dibromoethane:Glutathione Ethylenetransferase (rxn32152_c), EC 2.5.1.18
   1,2-Dibromoethane + GSH <=> Glutathione episulfonium ion + H+ + 2 HBr  (cytosol)
   Genes: sar:SAR0971

15. (1R)-Glutathionyl-(2R)-Hydroxy-1,2-Dihydronaphthalene Glutathione-Lyase (Epoxide-Forming) (rxn04810_c), EC 2.5.1.18
   GSH + (1S,2R)-Naphthalene epoxide <=> (1R)-Glutathionyl-(2R)-hydroxy-1,2-dihydronaphthalene  (cytosol)
   Genes: sar:SAR0971

16. 3,4-Dihydro-3-Hydroxy-4-S-Glutathionyl Bromobenzene Glutathione-Lyase (Epoxide-Forming) (rxn04872_c), EC 2.5.1.18
   Bromobenzene-3,4-oxide + GSH <=> 3,4-Dihydro-3-hydroxy-4-S-glutathionyl bromobenzene  (cytosol)
   Genes: sar:SAR0971

17. 1-Nitro-5-Glutathionyl-6-Hydroxy-5,6-Dihydronaphthalene Glutathione-Lyase (Epoxide-Forming) (rxn04833_c), EC 2.5.1.18
   GSH + 1-Nitronaphthalene-5,6-oxide <=> 1-Nitro-5-glutathionyl-6-hydroxy-5,6-dihydronaphthalene  (cytosol)
   Genes: sar:SAR0971

18. (1R)-Hydroxy-(2R)-Glutathionyl-1,2-Dihydronaphthalene Glutathione-Lyase (Epoxide-Forming) (rxn04809_c), EC 2.5.1.18
   (1R,2S)-Naphthalene epoxide + GSH <=> (1R)-Hydroxy-(2R)-glutathionyl-1,2-dihydronaphthalene  (cytosol)
   Genes: sar:SAR0971

19. 1-Nitro-7-Glutathionyl-8-Hydroxy-7,8-Dihydronaphthalene Glutathione-Lyase (Epoxide-Forming) (rxn04831_c), EC 2.5.1.18
   GSH + 1-Nitronaphthalene-7,8-oxide <=> 1-Nitro-7-glutathionyl-8-hydroxy-7,8-dihydronaphthalene  (cytosol)
   Genes: sar:SAR0971

20. Trichloroethanol:NAD+ oxidoreductase (rxn32682_c), EC 1.1.1.1
   Chloral hydrate + NADH + H+ <=> Trichloroethanol + H2O + NAD  (cytosol)
   Genes: bkw:BkAM31D_07320 or bkw:BkAM31D_07355 or ret:RHE_CH00460 or bcl:ABC0046

Genes: sar:SAR0971, bkw:BkAM31D_07320, bkw:BkAM31D_07355, ret:RHE_CH00460, bcl:ABC0046